One subsystem of AGORA2 Escherichia coli IAI1, a genome-scale metabolic model of Escherichia coli IAI1, version 2.01: 6 reactions and 13 genes.

1. Retinol Dehydrogenase (All-Trans), EC 1.1.1.1, 1.1.1.105
   NAD+ + All-trans-Retinol <=> H+ + NADH + All-trans-Retinal  (cytosol)
   Genes: ECIAI1_RS01630 or ECIAI1_RS22360 or WP_000855625.1 or ECIAI1_RS18765 or ECIAI1_RS07535 or WP_000737352.1 or ECIAI1_RS06425

2. Retinal Dehydrogenase, EC 1.2.1.36
   H2O + NAD+ + All-trans-Retinal => 2 H+ + NADH + all-trans-retinoate  (cytosol)
   Genes: ECIAI1_RS07060 or WP_000138619.1

3. Retinol Isomerase (11-Cis), EC 5.2.1.7
   All-trans-Retinol <=> 11-cis-retinol  (cytosol)
   Genes: WP_001216325.1

4. Long-Chain-Alcohol O-Fatty-Acyltransferase, EC 2.3.1.75, 2.3.1.76, 2.3.1.135
   Palmitoyl-CoA (n-C16:0CoA) + 11-cis-retinol <=> 11-Cis-Retinyl-Palmitate + CoA  (cytosol)
   Genes: ECIAI1_RS11950 or WP_000086722.1 or WP_000582960.1

5. Acyl-CoA:retinol O-acyltransferase
   Acyl coenzyme A + All-trans-Retinol <=> Retinyl Ester + CoA + H+  (cytosol)
   Genes: WP_000582960.1 or WP_000086722.1 or ECIAI1_RS11950

6. retinal:NAD+ oxidoreductase
   9-cis-Retinal + H2O + NAD+ <=> 9-cis-retinoate + 2 H+ + NADH  (cytosol)
   Genes: WP_000138619.1 or ECIAI1_RS07060

Genes: ECIAI1_RS11950, WP_000086722.1, WP_000582960.1, ECIAI1_RS07060, WP_000138619.1, ECIAI1_RS01630, ECIAI1_RS22360, WP_000855625.1, ECIAI1_RS18765, ECIAI1_RS07535, WP_000737352.1, ECIAI1_RS06425, WP_001216325.1

Subsystem: Vitamin A metabolism